AGORA2 Streptococcus agalactiae GB00919: O-glycan degradation
Organism: Streptococcus agalactiae GB00919
4 reactions and 1 gene.

1. GD1b synthase (GD1BS)
   CMP-N-acetyl-beta-neuraminate(2-) + ganglioside GM1 <=> CMP + GD1b + H+  (cytosol)
   Genes: SAG0358_RS0106190

2. GD2 synthase (GD2S)
   N-Acetyl-D-galactosaminyl-1,4-beta-N-acetylneuraminyl-2,3-alpha-D- galactosyl-1,4-beta-D-glucosylceramide + CMP-N-acetyl-beta-neuraminate(2-) <=> CMP + GD2 + H+  (cytosol)
   Genes: SAG0358_RS0106190

3. GQ1 synthase (GQ1S)
   CMP-N-acetyl-beta-neuraminate(2-) + GT1a <=> CMP + GQ1 + H+  (cytosol)
   Genes: SAG0358_RS0106190

4. GT1b synthase (GT1BS)
   CMP-N-acetyl-beta-neuraminate(2-) + N-acetylneuraminosyl-D-galactosyl-N-acetyl-D-galactosaminyl-(N-acetylneuraminosyl)-D-galactosyl-D-glucosylceramide dianion <=> CMP + GT1b + H+  (cytosol)
   Genes: SAG0358_RS0106190